One subsystem of iNS937 (AdrianoSilva19/Lipid_GEM), a genome-scale metabolic model of an organism or community that the file does not name: 11 reactions and 1 gene.

1. UDP-arabinose:O-glycan 1,2-beta-L-arabinosyltransferase (4hproara(aragalara)gal)
   Hyp(4-b1)Ara[(2-b1)Ara(2-a1)Gal](3-a1)Gal + UDP-L-arabinose => Hyp(4-b1)Ara[(2-b1)Ara(2-a1)Gal(2-b1)Ara](3-a1)Gal + UDP  (Golgi)

2. UDP-arabinose:O-glycan 1,2-beta-L-arabinosyltransferase (4hproara(ara)galara)
   Hyp(4-b1)Ara[(2-b1)Ara](3-a1)Gal + UDP-L-arabinose => Hyp(4-b1)Ara[(2-b1)Ara](3-a1)Gal(2-b1)Ara + UDP  (Golgi)

3. UDP-arabinose:O-glycan 1,2-beta-L-arabinosyltransferase (4hproara(aragal)galara)
   Hyp(4-b1)Ara[(2-b1)Ara(2-a1)Gal](3-a1)Gal + UDP-L-arabinose => Hyp(4-b1)Ara[(2-b1)Ara(2-a1)Gal](3-a1)Gal(2-b1)Ara + UDP  (Golgi)

4. UDP-arabinose:hydroxyproline 1,4-beta-L-arabinosyltransferase
   trans-4-Hydroxy-L-proline (protein-linked) + UDP-L-arabinose => Hyp(4-b1)Ara + UDP  (Golgi)

5. UDP-arabinose:O-glycan 1,2-beta-L-arabinosyltransferase (4hproaraara)
   Hyp(4-b1)Ara + UDP-L-arabinose => Hyp(4-b1)Ara(2-b1)Ara + UDP  (Golgi)

6. UDP-arabinose:O-glycan 1,2-beta-L-arabinosyltransferase (4hproaraaraara)
   Hyp(4-b1)Ara(2-b1)Ara + UDP-L-arabinose => Hyp(4-b1)Ara(2-b1)Ara(2-b1)Ara + UDP  (Golgi)

7. UDP-arabinose:O-glycan 1,5-beta-L-arabinosyltransferase (4hproaraaragalara)
   Hyp(4-b1)Ara(2-b1)Ara(2-a1)Gal + UDP-L-arabinose => Hyp(4-b1)Ara(2-b1)Ara(2-a1)Gal(5-b1)Ara + UDP  (Golgi)

8. S-Adenosyl-L-methionine:O-arabinoglycan 3-methyltransferase (4hproaraaragalmeara)
   Hyp(4-b1)Ara(2-b1)Ara(2-a1)Gal(5-b1)Ara + S-Adenosyl-L-methionine => Hyp(4-b1)Ara(2-b1)Ara(2-a1)Gal(5-b1)MeAra + S-Adenosyl-L-homocysteine + H+  (Golgi)

9. S-Adenosyl-L-methionine:O-galactoglycan 6-methyltransferase (4hproaraara(gal)megal)
   Hyp(4-b1)Ara(2-b1)Ara[(2-a1)Gal](3-a1)Gal + S-Adenosyl-L-methionine => Hyp(4-b1)Ara(2-b1)Ara[(2-a1)Gal](3-a1)MeGal + S-Adenosyl-L-homocysteine + H+  (Golgi)

10. S-Adenosyl-L-methionine:O-galactoglycan 6-methyltransferase (4hproaraaramegal)
   Hyp(4-b1)Ara(2-b1)Ara(2-a1)Gal + S-Adenosyl-L-methionine => Hyp(4-b1)Ara(2-b1)Ara(2-a1)MeGal + S-Adenosyl-L-homocysteine + H+  (Golgi)

11. prolyl 4-hydroxylase, EC 1.14.11, 1.14.11.2
   2-Oxoglutarate + O2 + L-Proline => trans-4-Hydroxy-L-proline (protein-linked) + CO2 + Succinate  (cytoplasm)
   Genes: evm.model.NODE_11475_length_219056_cov_29.175604.32

Subsystem: O-Glycan biosynthesis